bsubtilis (hollowjellyfish0405/GEM-Analysis-gapseq-AlphaGEM-Zebrafish): PWY-8440
Organism: an organism or community that the file does not name
15 reactions and 5 genes.

1. Adenosine:phosphate alpha-D-ribosyltransferase (rxn01138_c0), EC 2.4.2.1
   Phosphate + Adenosine ⇌ Adenine + Ribose 1-phosphate  (cytosol)
   Genes: sp_O31726_O31726 or sp_O34925_O34925 or sp_P46354_P46354

2. Deoxyadenosine:orthophosphate ribosyltransferase (rxn01859_c0), EC 2.4.2.1
   Phosphate + Deoxyadenosine ⇌ Adenine + deoxyribose-1-phosphate  (cytosol)
   Genes: sp_O31726_O31726 or sp_O34925_O34925 or sp_P46354_P46354

3. Deoxyguanosine:orthophosphate ribosyltransferase (rxn01446_c0), EC 2.4.2.2, 2.4.2.4
   Phosphate + Deoxyguanosine ⇌ Guanine + deoxyribose-1-phosphate  (cytosol)
   Genes: sp_O31726_O31726 or sp_O34925_O34925 or sp_P39142_P39142 or sp_P46354_P46354

4. guanosine:phosphate alpha-D-ribosyltransferase (rxn01548_c0), EC 2.4.2.1
   Phosphate + Guanosine ⇌ Ribose 1-phosphate + Guanine  (cytosol)
   Genes: sp_O31726_O31726 or sp_O34925_O34925 or sp_P46354_P46354

5. inosine:phosphate alpha-D-ribosyltransferase (rxn01358_c0), EC 2.4.2.1
   Phosphate + Inosine ⇌ Ribose 1-phosphate + HYXN  (cytosol)
   Genes: sp_O31726_O31726 or sp_O34925_O34925 or sp_P46354_P46354

6. Deoxyinosine:orthophosphate ribosyltransferase (rxn01985_c0), EC 2.4.2.2, 2.4.2.4
   Phosphate + Deoxyinosine ⇌ HYXN + deoxyribose-1-phosphate  (cytosol)
   Genes: sp_O31726_O31726 or sp_O34925_O34925 or sp_P39142_P39142 or sp_P46354_P46354

7. deoxyuridine:orthophosphate 2-deoxy-D-ribosyltransferase (rxn01799_c0), EC 2.4.2.2, 2.4.2.4
   Phosphate + Deoxyuridine ⇌ Uracil + deoxyribose-1-phosphate  (cytosol)
   Genes: sp_O31726_O31726 or sp_O34925_O34925 or sp_P39142_P39142 or sp_P46354_P46354

8. purine-nucleoside:phosphate ribosyltransferase (rxn01684_c0), EC 2.4.2.1
   Phosphate + Nebularine ⇌ Ribose 1-phosphate + Purine  (cytosol)
   Genes: sp_O31726_O31726 or sp_O34925_O34925 or sp_P46354_P46354

9. 1,2-Ethanediol:NAD+ oxidoreductase (rxn01305_c0), EC 1.1.1.77
   NAD + 1,2-Ethanediol ⇌ H+ + NADH + Glycolaldehyde  (cytosol)
   Genes: sp_P71017_P71017

10. Propane-1,2-diol:NAD+ oxidoreductase (rxn01615_c0), EC 1.1.1.77
   NAD + 1,2-Propanediol ⇌ H+ + NADH + L-Lactaldehyde  (cytosol)
   Genes: sp_P71017_P71017

11. (S)-Propane-1,2-diol:NAD+ oxidoreductase (rxn15317_c0), EC 1.1.1.77
   NAD + (2S)-propane-1,2-diol ⇌ H+ + NADH + L-Lactaldehyde  (cytosol)
   Genes: sp_P71017_P71017

12. N-Ribosylnicotinamide:orthophosphate ribosyltransferase (rxn01646_c0), EC 2.4.2.1
   Phosphate + N-Ribosylnicotinamide → H+ + Nicotinamide + Ribose 1-phosphate  (cytosol)
   Genes: sp_O31726_O31726 or sp_O34925_O34925 or sp_P46354_P46354

13. Nicotinate D-ribonucleoside:orthophosphate ribosyltransferase (rxn01647_c0), EC 2.4.2.1
   Phosphate + Nicotinate D-ribonucleoside → H+ + Ribose 1-phosphate + Niacin  (cytosol)
   Genes: sp_O31726_O31726 or sp_O34925_O34925 or sp_P46354_P46354

14. Xanthosine:orthophosphate ribosyltransferase (rxn01649_c0), EC 2.4.2.1
   Phosphate + Xanthosine → Ribose 1-phosphate + XAN  (cytosol)
   Genes: sp_O31726_O31726 or sp_O34925_O34925 or sp_P46354_P46354

15. (R)-Propane-1,2-diol:NAD+ oxidoreductase (rxn02209_c0), EC 1.1.1.77
   NAD + (R)-1,2-Propanediol ⇌ H+ + NADH + D-Lactaldehyde  (cytosol)
   Genes: sp_P71017_P71017

Genes: sp_O31726_O31726, sp_O34925_O34925, sp_P46354_P46354, sp_P71017_P71017, sp_P39142_P39142